AGORA2 Bacillus atrophaeus DJHJ8: Methionine and cysteine metabolism
Organism: Bacillus atrophaeus DJHJ8
29 reactions and 25 genes.

1. 2-Hydroxy-3-keto-5-methylthiopentenyl-1-phosphate isomerase, EC 5.3.2.5
   2-Hydroxy-3-keto-5-methylthiopentenyl-1-phosphate -> 2,3-diketo-5-methylthio-1-phosphopentane  (cytosol)
   Genes: Bacillus_atrophaeus_DJHJ8__.RAST.CDS.904

2. Acireductone Synthase (Homo Sapiens)
   2,3-diketo-5-methylthio-1-phosphopentane + H2O -> 1,2-Dihydroxy-5-(Methylthio)Pent-1-En-3-One + H+ + phosphate  (cytosol)
   Genes: Bacillus_atrophaeus_DJHJ8__.RAST.CDS.905

3. Acireductone Dixoygenase 1 (Homo Sapiens)
   1,2-Dihydroxy-5-(Methylthio)Pent-1-En-3-One + O2 -> 2-keto-4-methylthiobutyrate + Formate + H+  (cytosol)
   Genes: Bacillus_atrophaeus_DJHJ8__.RAST.CDS.907

4. 2-keto-4-methylthiobutyrate transamination, EC 2.6.1.5, 2.6.1.57
   2-keto-4-methylthiobutyrate + L-glutamate -> 2-Oxoglutarate + L-methionine  (cytosol)
   Genes: Bacillus_atrophaeus_DJHJ8__.RAST.CDS.903

5. Methionine Adenosyltransferase, EC 2.5.1.6
   ATP + H2O + L-methionine -> S-Adenosyl-L-methionine + phosphate + Diphosphate  (cytosol)
   Genes: Bacillus_atrophaeus_DJHJ8__.RAST.CDS.48

6. Methyltransferase, EC 2.1.1.-
   5 Methyltetrahydropteroyltri L glutamate + S-Adenosyl-L-homocysteine + H+ <-> S-Adenosyl-L-methionine + Tetrahydropteroyltri L glutamate  (cytosol)
   Genes: Bacillus_atrophaeus_DJHJ8__.RAST.CDS.853

7. S-Adenosyl-L-methionine DNA cytosine-5--methyltransferase
   S-Adenosyl-L-methionine + DNA cytosine -> S-Adenosyl-L-homocysteine + DNA 5-methylcytosine + H+  (cytosol)
   Genes: Bacillus_atrophaeus_DJHJ8__.RAST.CDS.3285

8. S-adenosylhomocysteine nucleosidase reversible, EC 3.2.2.9
   S-Adenosyl-L-homocysteine + H2O <-> Adenine + S-Ribosyl-L-homocysteine  (cytosol)
   Genes: Bacillus_atrophaeus_DJHJ8__.RAST.CDS.3284 and Bacillus_atrophaeus_DJHJ8__.RAST.CDS.3284

9. S-ribosylhomocysteine cleavage enzyme, EC 4.4.1.21
   S-Ribosyl-L-homocysteine -> 4,5-dihydroxy-2,3-pentanedione + L-homocysteine  (cytosol)
   Genes: Bacillus_atrophaeus_DJHJ8__.RAST.CDS.35

10. O-Acetyl-L-homoserine acetate-lyase, EC 2.5.1.49
   O-Acetyl-L-homoserine + Reduced thioredoxin + thiosulfate(2-) <-> Acetate + H+ + L-homocysteine + Sulfite + Oxidized thioredoxin  (cytosol)
   Genes: Bacillus_atrophaeus_DJHJ8__.RAST.CDS.641

11. cysteine synthase (Thiosulfate), EC 2.5.1.47
   O-Acetyl-L-serine + Reduced thioredoxin + thiosulfate(2-) <-> Acetate + L-cysteine + H+ + Sulfite + Oxidized thioredoxin  (cytosol)
   Genes: Bacillus_atrophaeus_DJHJ8__.RAST.CDS.4168 or Bacillus_atrophaeus_DJHJ8__.RAST.CDS.103

12. Cysteine Desulfhydrase, EC 4.4.1.1
   L-cysteine + H2O -> Hydrogen sulfide + Ammonium + Pyruvate  (cytosol)
   Genes: Bacillus_atrophaeus_DJHJ8__.RAST.CDS.3282 or (Bacillus_atrophaeus_DJHJ8__.RAST.CDS.1639 or Bacillus_atrophaeus_DJHJ8__.RAST.CDS.642)

13. O-acetylhomoserine (thiol)-lyase, EC 2.5.1.49
   O-Acetyl-L-homoserine + Hydrogen sulfide -> Acetate + H+ + L-homocysteine  (cytosol)
   Genes: Bacillus_atrophaeus_DJHJ8__.RAST.CDS.641

14. Cystathionine Beta-Synthase, EC 4.2.1.22
   L-homocysteine + L-serine -> L-cystathionine + H2O  (cytosol)
   Genes: Bacillus_atrophaeus_DJHJ8__.RAST.CDS.3283

15. Cystathionine G-Lyase, EC 4.4.1.1
   L-cystathionine + H2O -> 2-Oxobutanoate + L-cysteine + Ammonium  (cytosol)
   Genes: Bacillus_atrophaeus_DJHJ8__.RAST.CDS.3282

16. O-succinylhomoserine lyase (elimination), reversible, EC 4.2.99.9
   H2O + O-Succinyl-L-homoserine <-> 2-Oxobutanoate + H+ + Ammonium + Succinate  (cytosol)
   Genes: Bacillus_atrophaeus_DJHJ8__.RAST.CDS.641

17. O-succinylhomoserine lyase reversible, EC 4.2.99.9
   L-cysteine + O-Succinyl-L-homoserine <-> L-cystathionine + H+ + Succinate  (cytosol)
   Genes: Bacillus_atrophaeus_DJHJ8__.RAST.CDS.641

18. cystathionine b-lyase, EC 4.4.1.8
   L-cystathionine + H2O -> L-homocysteine + Ammonium + Pyruvate  (cytosol)
   Genes: Bacillus_atrophaeus_DJHJ8__.RAST.CDS.642 or Bacillus_atrophaeus_DJHJ8__.RAST.CDS.1639

19. homocysteine S-methyltransferase, EC 2.1.1.10
   S-Adenosyl-L-methionine + L-homocysteine -> S-Adenosyl-L-homocysteine + H+ + L-methionine  (cytosol)
   Genes: Bacillus_atrophaeus_DJHJ8__.RAST.CDS.3483

20. L-methionine-S-oxide reductase, reversible, EC 1.8.4.13, 1.8.4.14
   L-Methionine Sulfoxide + Reduced thioredoxin <-> H2O + L-methionine + Oxidized thioredoxin  (cytosol)
   Genes: Bacillus_atrophaeus_DJHJ8__.RAST.CDS.2818

21. Homocysteine Methyltransferase, EC 2.1.1.10
   L-homocysteine + S-Methyl-L-methionine -> H+ + 2 L-methionine  (cytosol)
   Genes: Bacillus_atrophaeus_DJHJ8__.RAST.CDS.3483

22. 5 methyltetrahydropteroyltriglutamate homocysteine S methyltransferase, EC 2.1.1.14
   5 Methyltetrahydropteroyltri L glutamate + L-homocysteine -> L-methionine + Tetrahydropteroyltri L glutamate  (cytosol)
   Genes: Bacillus_atrophaeus_DJHJ8__.RAST.CDS.853

23. O-Acetyl-L-homoserine succinate-lyase (adding cysteine), EC 2.5.1.48
   O-Acetyl-L-homoserine + L-cysteine -> Acetate + L-cystathionine + H+  (cytosol)
   Genes: Bacillus_atrophaeus_DJHJ8__.RAST.CDS.641

24. cysteine synthase, EC 2.5.1.47
   O-Acetyl-L-serine + Hydrogen sulfide -> Acetate + L-cysteine + H+  (cytosol)
   Genes: Bacillus_atrophaeus_DJHJ8__.RAST.CDS.103 or Bacillus_atrophaeus_DJHJ8__.RAST.CDS.4168

25. homoserine O-trans-acetylase, EC 2.3.1.31
   Acetyl-CoA + L-homoserine <-> O-Acetyl-L-homoserine + CoA  (cytosol)
   Genes: Bacillus_atrophaeus_DJHJ8__.RAST.CDS.1966

26. homoserine O-succinyltransferase, EC 2.3.1.46
   L-homoserine + Succinyl-CoA -> CoA + O-Succinyl-L-homoserine  (cytosol)
   Genes: Bacillus_atrophaeus_DJHJ8__.RAST.CDS.2840

27. RE3009C
   Phosphoadenosine phosphosulfate + Reduced thioredoxin -> 2 H+ + adenosine 3,5-bismonophosphate(4-) + Sulfite + Oxidized thioredoxin  (cytosol)
   Genes: (Bacillus_atrophaeus_DJHJ8__.RAST.CDS.543 or Bacillus_atrophaeus_DJHJ8__.RAST.CDS.1116) and (Bacillus_atrophaeus_DJHJ8__.RAST.CDS.543 or Bacillus_atrophaeus_DJHJ8__.RAST.CDS.1116)

28. Serine acetyltransferase (EC 2.3.1.30)
   Acetyl-CoA + L-serine -> O-Acetyl-L-serine + CoA  (cytosol)
   Genes: Bacillus_atrophaeus_DJHJ8__.RAST.CDS.4284

29. L-Serine Ammonia-Lyase Ec:4.3.1.17
   L-serine -> Ammonium + Pyruvate  (cytosol)
   Genes: Bacillus_atrophaeus_DJHJ8__.RAST.CDS.1144 and Bacillus_atrophaeus_DJHJ8__.RAST.CDS.1143

Genes: Bacillus_atrophaeus_DJHJ8__.RAST.CDS.853, Bacillus_atrophaeus_DJHJ8__.RAST.CDS.3284, Bacillus_atrophaeus_DJHJ8__.RAST.CDS.641, Bacillus_atrophaeus_DJHJ8__.RAST.CDS.3285, Bacillus_atrophaeus_DJHJ8__.RAST.CDS.3282, Bacillus_atrophaeus_DJHJ8__.RAST.CDS.1639, Bacillus_atrophaeus_DJHJ8__.RAST.CDS.642, Bacillus_atrophaeus_DJHJ8__.RAST.CDS.103, Bacillus_atrophaeus_DJHJ8__.RAST.CDS.4168, Bacillus_atrophaeus_DJHJ8__.RAST.CDS.3283, Bacillus_atrophaeus_DJHJ8__.RAST.CDS.907, Bacillus_atrophaeus_DJHJ8__.RAST.CDS.905, Bacillus_atrophaeus_DJHJ8__.RAST.CDS.3483, Bacillus_atrophaeus_DJHJ8__.RAST.CDS.904, Bacillus_atrophaeus_DJHJ8__.RAST.CDS.1966, Bacillus_atrophaeus_DJHJ8__.RAST.CDS.2840, Bacillus_atrophaeus_DJHJ8__.RAST.CDS.48, Bacillus_atrophaeus_DJHJ8__.RAST.CDS.2818, Bacillus_atrophaeus_DJHJ8__.RAST.CDS.543, Bacillus_atrophaeus_DJHJ8__.RAST.CDS.1116, Bacillus_atrophaeus_DJHJ8__.RAST.CDS.35, Bacillus_atrophaeus_DJHJ8__.RAST.CDS.4284, Bacillus_atrophaeus_DJHJ8__.RAST.CDS.903, Bacillus_atrophaeus_DJHJ8__.RAST.CDS.1144, Bacillus_atrophaeus_DJHJ8__.RAST.CDS.1143